Taurine and hypotaurine metabolism in Pluralibacter gergoviae
Subsystem of 61647.65 (emmamglass/ProbioticsAndWomensHealth), a genome-scale metabolic model of Pluralibacter gergoviae. It holds 5 reactions and 11 genes.
The model file names no subsystems; reactions are grouped by the subsystem or pathway that their identifiers have in BiGG, VMH, KEGG or MetaCyc, so a group may be only a fragment of its pathway.
Gene identifiers with a prefix, such as pge:LG71_11825, appear to be sequence matches in KEGG and can belong to other species.

reaction | equation | compartment | EC | gene rule | PMID
Acetate Kinase (Ec:2.7.2.1) | Acetate + ATP <=> Acetylphosphate + ADP | cytosol | 2.7.2.1, 2.7.2.15 | pge:LG71_11825 or achr:C2U31_11105 | -
Acetyl-Coa:Phosphate Acetyltransferase | Phosphate + Acetyl-CoA <=> CoA + Acetylphosphate | cytosol | 2.3.1.8 | pge:LG71_11820 or pge:LG71_11870 or rtg:NCTC13098_06494 | -
(5-L-Glutamyl)-Peptide:Taurine 5-Glutamyltransferase | Taurine + (5-L-Glutamyl)-peptide <=> 5-Glutamyl-taurine + Peptide | cytosol | 2.3.2.2 | hpaz:K756_11830 or bxe:Bxe_B1050 or pge:LG71_01635 | -
Taurine, 2-oxoglutarate:O2 oxidoreductase (sulfite-forming) | O2 + 2-Oxoglutarate + Taurine => Aminoacetaldehyde + CO2 + Succinate + Sulfite | cytosol | 1.14.11.17 | pge:LG71_23550 or eoc:CE10_0333 | -
Taurine:2-oxoglutarate aminotransferase | 2-Oxoglutarate + Taurine <=> Sulfoacetaldehyde + L-Glutamate | cytosol | 2.6.1.55 | pge:LG71_22095 | -